Benzoate degradation in Alistipes sp. cv1 (metagenomic species pangenome msp_0324)
Subsystem of Gut microbiome atlas model msp_0324, a genome-scale metabolic model of Alistipes sp. cv1 (metagenomic species pangenome msp_0324). It holds 4 reactions.
The model file names no subsystems; reactions are grouped by the subsystem or pathway that their identifiers have in BiGG, VMH, KEGG or MetaCyc, so a group may be only a fragment of its pathway.

reaction | equation | compartment | EC | gene rule | PMID
rxn02483: 4-Carboxymuconolactone carboxy-lyase | H+ + 4-Carboxymuconolactone ⇌ CO2 + 3-oxoadipate-enol-lactone | cytosol | 4.1.1.44 | - | -
rxn02144: 4-Carboxymethylbut-3-en-4-olide enol-lactonohydrolase | H2O + 3-oxoadipate-enol-lactone → H+ + 3-Oxoadipate | cytosol | 3.1.1.24 | - | -
rxn02981: 2-Hydroxy-2-hydropyrone-4,6-dicarboxylate:NAD+ 6-oxidoreductase | NAD + 2-Hydroxy-2-hydropyrone-4,6-dicarboxylate → NADH + H+ + 2-Pyrone-4,6-dicarboxylate | cytosol | 1.2.1.45 | - | -
rxn02982: 2-Hydroxy-2-hydropyrone-4,6-dicarboxylate:NADP+ 6-oxidoreductase | NADP + 2-Hydroxy-2-hydropyrone-4,6-dicarboxylate ⇌ NADPH + H+ + 2-Pyrone-4,6-dicarboxylate | cytosol | 1.2.1.45 | - | -